AGORA2 Escherichia coli E482: Glycerophospholipid metabolism (part 1 of 2)
Organism: Escherichia coli E482
203 reactions and 70 genes.

- 1-Alkenyl-2-acylglycerol + CDPcholine <=> Choline plasmalogen + CMP + H+ in the cytosol. CDPcholine:1-alkenyl-2-acylglycerol cholinephosphotransferase, encoded by WP_001352249.1.
- 1-alkyl-sn-glycerol 3-phosphate(1-) + Acetyl-CoA + H+ <=> 2-Acetyl-1-alkyl-sn-glycero-3-phosphate + CoA in the cytosol. Acetyl-CoA:1-alkyl-sn-glycero-3-phosphate 2-O-acetyltransferase, encoded by WP_000989419.1 or ERDG_RS07770.
- 14-methyl-hexa-decanoyl-ACP + CoA <=> acyl carrier protein + fa12coa,Anteiso-C17:0 CoA Anteisoheptadecanoyl-CoA in the cytosol. 14-methyl-hexa-decanoyl-ACP[acyl-carrier-protein] transferase (EC 2.3.1.180), encoded by ERDG_RS17555.
- 2-methylbutanoyl-CoA(4-) + acyl carrier protein <=> 2-methylbutanoyl-ACP,2-methylbutyryl-ACP + CoA in the cytosol. 2-methylbutanoyl-CoA[acyl-carrier-protein] transferase (EC 2.3.1.180), encoded by ERDG_RS17555.
- 12-methyl-tetra-decanoyl-ACP + CoA <=> acyl carrier protein + fa4coa,Anteiso-C15:0 CoA Anteisopentadecanoyl-CoA in the cytosol. 12-methyl-tetra-decanoyl-ACP[acyl-carrier-protein] transferase (EC 2.3.1.180), encoded by ERDG_RS17555.
- acyl carrier protein + isobutyryl-CoA(4-) <=> 2-methylpropionyl-ACP,isobutyryl-ACP + CoA in the cytosol. 2-methylpropionyl-CoA[acyl-carrier-protein] transferase (EC 2.3.1.180), encoded by ERDG_RS17555.
- 14-methyl-pentadecanoyl-ACP + CoA <=> acyl carrier protein + fa6coa,Iso-C16:0 CoA Isohexadecanoyl-CoA in the cytosol. 14-methyl-pentadecanoyl-ACP[acyl-carrier-protein] transferase (EC 2.3.1.180), encoded by ERDG_RS17555.
- 15-methyl-hexa-decanoyl-ACP + CoA <=> acyl carrier protein + fa11coa, Iso-C17:0 CoA Isoheptadecanoyl-CoA in the cytosol. 15-methyl-hexa-decanoyl-ACP[acyl-carrier-protein] transferase (EC 2.3.1.180), encoded by ERDG_RS17555.
- 13-methyl-tetra-decanoyl-ACP + CoA <=> acyl carrier protein + fa3coa,Iso-C15:0 CoA Isopentadecanoyl-CoA in the cytosol. 13-methyl-tetra-decanoyl-ACP[acyl-carrier-protein] transferase (EC 2.3.1.180), encoded by ERDG_RS17555.
- 12-methyl-tridecanoyl-ACP + CoA <=> acyl carrier protein + fa1coa,Iso-C14:0 CoA Isotetradecanoyl-CoA in the cytosol. 12-methyl-tridecanoyl-ACP[acyl-carrier-protein] transferase (EC 2.3.1.180), encoded by ERDG_RS17555.
- acyl carrier protein + Isovaleryl-CoA <=> 3-methylbutanoyl-ACP,isovaleryl-ACP + CoA in the cytosol. 3-methylbutanoyl-CoA[acyl-carrier-protein] transferase (EC 2.3.1.180), encoded by ERDG_RS17555.
- CoA + Palmitoyl-ACP (n-C16:0ACP) <=> acyl carrier protein + Palmitoyl-CoA (n-C16:0CoA) in the cytosol. hexadecanoyl-ACP[acyl-carrier-protein] transferase (EC 2.3.1.180), encoded by ERDG_RS17555.
- CoA + Octadecanoyl-ACP (n-C18:0ACP) <=> acyl carrier protein + Stearoyl-CoA (n-C18:0CoA) in the cytosol. stearyl-ACP[acyl-carrier-protein] transferase (EC 2.3.1.180), encoded by ERDG_RS17555.
- CoA + Myristoyl-ACP (n-C14:0ACP) <=> acyl carrier protein + Tetradecanoyl-CoA (n-C14:0CoA) in the cytosol. tetradecanoyl-ACP[acyl-carrier-protein] transferase (EC 2.3.1.180), encoded by ERDG_RS17555.
- 1-tetradecanoyl-sn-glycerol 3-phosphate + Tetradecanoyl-CoA (n-C14:0CoA) => CoA + 1,2-ditetradecanoyl-sn-glycerol 3-phosphate in the cytosol. myristoyl-1-acylglycerol-3-phosphate O-acyltransferase (EC 2.3.1.51), encoded by WP_000965722.1 or ERDG_RS13870.
- CTP + H+ + 1,2-ditetradecanoyl-sn-glycerol 3-phosphate => CDP-1,2-ditetradecanoylglycerol + Diphosphate in the cytosol. CDP-diacylglycerol synthetase (n-C14:0) (EC 2.7.7.41), encoded by ERDG_RS05330 or WP_000922446.1 or ERDG_RS15985.
- CDP-1,2-ditetradecanoylglycerol + H2O => CMP + 2 H+ + 1,2-ditetradecanoyl-sn-glycerol 3-phosphate in the cytosol. CDP-Diacylglycerol pyrophostatase (n-C14:0) (EC 3.6.1.26), encoded by ERDG_RS01040 or WP_001326656.1.
- CDP-1,2-ditetradecanoylglycerol + Glycerol 3-phosphate => CMP + H+ + Phosphatidylglycerophosphate (ditetradecanoyl, n-C14:0) in the cytosol. Phosphatidylglycerol synthase (n-C14:0) (EC 2.7.8.5), encoded by ERDG_RS15990 or ERDG_RS08565 or WP_001160187.1.
- H2O + Phosphatidylglycerophosphate (ditetradecanoyl, n-C14:0) => Phosphatidylglycerol (ditetradecanoyl, n-C14:0) + phosphate in the cytosol. phosphatidylglycerol phosphate phosphatase (n-C14:0) (EC 3.1.3.27), encoded by (WP_000154044.1 or ERDG_RS20880) or (ERDG_RS16725 or WP_001256538.1).
- 2 Phosphatidylglycerol (ditetradecanoyl, n-C14:0) <=> cardiolipin (tetratetradecanoyl, n-C14:0) + Glycerol in the cytosol. myristoyl-cardiolipin synthase (EC 2.7.8.-), encoded by ERDG_RS16875 or ERDG_RS19215.
- 2 Phosphatidylglycerol (dihexadecanoyl, n-C16:0) <=> cardiolipin (tetrahexadecanoyl, n-C16:0) + Glycerol in the cytosol. palmitoyl-cardiolipin synthase (EC 2.7.8.-), encoded by ERDG_RS16875 or ERDG_RS19215.
- 2 Phosphatidylglycerol (dioctadecanoyl, n-C18:0) <=> cardiolipin (tetraoctadecanoyl, n-C18:0) + Glycerol in the cytosol. stearoyl-cardiolipin synthase (EC 2.7.8.-), encoded by ERDG_RS19215 or ERDG_RS16875.
- 2 Phosphatidylglycerol (12-methyl-tetradecanoyl, anteiso-C15) <=> cardiolipin (12-methyl-tetradecanoyl, anteiso-C15) + Glycerol in the cytosol. anteisopentadecanoyl-cardiolipin synthase (EC 2.7.8.-), encoded by ERDG_RS19215 or ERDG_RS16875.
- 2 Phosphatidylglycerol (14-methyl-hexadecanoyl, anteiso-C17) <=> cardiolipin (14-methyl-hexadecanoyl, anteiso-C17) + Glycerol in the cytosol. anteisoheptadecanoyl-cardiolipin synthase (EC 2.7.8.-), encoded by ERDG_RS16875 or ERDG_RS19215.
- 2 Phosphatidylglycerol (12-methyltridecanoyl, iso-C14) <=> cardiolipin (12-methyl-tridecanoyl, iso-C14) + Glycerol in the cytosol. isotetradecanoyl-cardiolipin synthase (EC 2.7.8.-), encoded by ERDG_RS16875 or ERDG_RS19215.
- 2 Phosphatidylglycerol (13-methyltetradecanoyl, iso-C15) <=> cardiolipin (13-methyl-tetradecanoyl, iso-C15) + Glycerol in the cytosol. isopentadecanoyl-cardiolipin synthase (EC 2.7.8.-), encoded by ERDG_RS19215 or ERDG_RS16875.
- 2 Phosphatidylglycerol (14-methylpentadecanoyl, iso-C16) <=> cardiolipin (14-methyl-pentadecanoyl, iso-C16) + Glycerol in the cytosol. isohexadecanoyl-cardiolipin synthase (EC 2.7.8.-), encoded by ERDG_RS16875 or ERDG_RS19215.
- 2 Phosphatidylglycerol (15-methyl-hexadecanoyl, iso-C17) <=> cardiolipin (15-methyl-hexadecanoyl, iso-C17) + Glycerol in the cytosol. isoheptadecanoyl-cardiolipin synthase (EC 2.7.8.-), encoded by ERDG_RS19215 or ERDG_RS16875.
- Glycerol + NAD+ => glycerone + H+ + NADH in the cytosol. Glycerol dehydrogenase (EC 1.1.1.6), encoded by (WP_000374004.1 or ERDG_RS00905 or ERDG_RS20115) or (WP_000374004.1 or ERDG_RS20115 or ERDG_RS00905).
- ATP + Glycerol => ADP + Glycerol 3-phosphate + H+ in the cytosol. Glycerol Kinase (EC 2.7.1.30), encoded by ERDG_RS01000 or WP_000136788.1.
- Dodecanoyl-ACP (n-C12:0ACP) + Glycerol 3-phosphate => 1-acyl-sn-glycerol 3-phosphate(2-) + acyl carrier protein in the cytosol. glycerol-3-phosphate acyltransferase (C12:0) (EC 2.3.1.15), encoded by (WP_001272796.1 or ERDG_RS06785) or (ERDG_RS17565 and ERDG_RS14070).
- 1-acyl-sn-glycerol 3-phosphate(2-) + Dodecanoyl-ACP (n-C12:0ACP) => acyl carrier protein + 1,2-didodecanoyl-sn-glycerol 3-phosphate in the cytosol. 1-tetradecanoyl-sn-glycerol 3-phosphate O-acyltransferase (n-C12:0) (EC 2.3.1.51), encoded by ERDG_RS13870 or WP_000965722.1.
- CTP + H+ + 1,2-didodecanoyl-sn-glycerol 3-phosphate => CDP-1,2-didodecanoylglycerol + Diphosphate in the cytosol. CDP-diacylglycerol synthetase (n-C12:0) (EC 2.7.7.41), encoded by ERDG_RS05330 or WP_000922446.1 or ERDG_RS15985.
- CDP-1,2-didodecanoylglycerol + H2O => CMP + 2 H+ + 1,2-didodecanoyl-sn-glycerol 3-phosphate in the cytosol. CDP-Diacylglycerol pyrophostatase (n-C12:0) (EC 3.6.1.26), encoded by ERDG_RS01040 or WP_001326656.1.
- CDP-1,2-didodecanoylglycerol + Glycerol 3-phosphate => CMP + H+ + Phosphatidylglycerophosphate (didodecanoyl, n-C12:0) in the cytosol. Phosphatidylglycerol synthase (n-C12:0) (EC 2.7.8.5), encoded by ERDG_RS15990 or ERDG_RS08565 or WP_001160187.1.
- H2O + Phosphatidylglycerophosphate (didodecanoyl, n-C12:0) => Phosphatidylglycerol (didodecanoyl, n-C12:0) + phosphate in the cytosol. phosphatidylglycerol phosphate phosphatase (n-C14:0) (EC 3.1.3.27), encoded by (ERDG_RS20880 or WP_000154044.1) or (WP_001256538.1 or ERDG_RS16725).
- CDP-1,2-didodecanoylglycerol + L-serine => CMP + H+ + phosphatidylserine (didodecanoyl, n-C12:0) in the cytosol. Phosphatidylserine syntase (n-C12:0) (EC 2.7.8.8), encoded by ERDG_RS11925.
- H+ + phosphatidylserine (didodecanoyl, n-C12:0) => CO2 + phosphatidylethanolamine (didodecanoyl, n-C12:0) in the cytosol. Phosphatidylserine decarboxylase (n-C12:0) (EC 4.1.1.65), encoded by ERDG_RS06195.
- 1-acyl-sn-glycerol 3-phosphate(2-) + H2O => laurate + Glycerol 3-phosphate + H+ in the cytosol. Lysophospholipase L1 (2-acylglycerophosphotidate, n-C12:0) (EC 3.1.1.5), encoded by ERDG_RS00490 or WP_000487654.1.
- Glycerol 3-phosphate + Myristoyl-ACP (n-C14:0ACP) => 1-tetradecanoyl-sn-glycerol 3-phosphate + acyl carrier protein in the cytosol. glycerol-3-phosphate acyltransferase (C14:0) (EC 2.3.1.15), encoded by (ERDG_RS06785 or WP_001272796.1) or (ERDG_RS14070 and ERDG_RS17565).
- 1-tetradecanoyl-sn-glycerol 3-phosphate + Myristoyl-ACP (n-C14:0ACP) => acyl carrier protein + 1,2-ditetradecanoyl-sn-glycerol 3-phosphate in the cytosol. 1-tetradecanoyl-sn-glycerol 3-phosphate O-acyltransferase (n-C14:0) (EC 2.3.1.51), encoded by ERDG_RS13870 or WP_000965722.1.
- 1-tetradecanoyl-sn-glycerol 3-phosphate + H2O => Glycerol 3-phosphate + H+ + tetradecanoate (n-C14:0) in the cytosol. Lysophospholipase L1 (2-acylglycerophosphotidate, n-C14:0) (EC 3.1.1.5), encoded by WP_000487654.1 or ERDG_RS00490.
- Glycerol 3-phosphate + cis-tetradec-7-enoyl-[acyl-carrier protein] (n-C14:1) => 1-tetradec-7-enoyl-sn-glycerol 3-phosphate + acyl carrier protein in the cytosol. glycerol-3-phosphate acyltransferase (C14:1) (EC 2.3.1.15), encoded by (ERDG_RS06785 or WP_001272796.1) or (ERDG_RS14070 and ERDG_RS17565).
- 1-tetradec-7-enoyl-sn-glycerol 3-phosphate + cis-tetradec-7-enoyl-[acyl-carrier protein] (n-C14:1) => acyl carrier protein + 1,2-ditetradec-7-enoyl-sn-glycerol 3-phosphate in the cytosol. 1-tetradec-7-enoyl-sn-glycerol 3-phosphate O-acyltransferase (n-C14:1) (EC 2.3.1.51), encoded by ERDG_RS13870 or WP_000965722.1.
- CTP + H+ + 1,2-ditetradec-7-enoyl-sn-glycerol 3-phosphate => CDP-1,2-ditetradec-7-enoylglycerol + Diphosphate in the cytosol. CDP-diacylglycerol synthetase (n-C14:1) (EC 2.7.7.41), encoded by ERDG_RS15985 or WP_000922446.1 or ERDG_RS05330.
- CDP-1,2-ditetradec-7-enoylglycerol + H2O => CMP + 2 H+ + 1,2-ditetradec-7-enoyl-sn-glycerol 3-phosphate in the cytosol. CDP-Diacylglycerol pyrophostatase (n-C14:1) (EC 3.6.1.26), encoded by WP_001326656.1 or ERDG_RS01040.
- CDP-1,2-ditetradec-7-enoylglycerol + Glycerol 3-phosphate => CMP + H+ + Phosphatidylglycerophosphate (ditetradec-7-enoyl, n-C14:1) in the cytosol. Phosphatidylglycerol synthase (n-C14:1) (EC 2.7.8.5), encoded by ERDG_RS15990 or ERDG_RS08565 or WP_001160187.1.
- H2O + Phosphatidylglycerophosphate (ditetradec-7-enoyl, n-C14:1) => Phosphatidylglycerol (ditetradec-7-enoyl, n-C14:1) + phosphate in the cytosol. phosphatidylglycerol phosphate phosphatase (n-C14:1) (EC 3.1.3.27), encoded by (ERDG_RS20880 or WP_000154044.1) or (ERDG_RS16725 or WP_001256538.1).
- CDP-1,2-ditetradec-7-enoylglycerol + L-serine => CMP + H+ + phosphatidylserine (ditetradec-7-enoyl, n-C14:1) in the cytosol. Phosphatidylserine syntase (n-C14:1) (EC 2.7.8.8), encoded by ERDG_RS11925.
- H+ + phosphatidylserine (ditetradec-7-enoyl, n-C14:1) => CO2 + phosphatidylethanolamine (ditetradec-7-enoyl, n-C14:1) in the cytosol. Phosphatidylserine decarboxylase (n-C14:1) (EC 4.1.1.65), encoded by ERDG_RS06195.
- 1-tetradec-7-enoyl-sn-glycerol 3-phosphate + H2O => Glycerol 3-phosphate + H+ + tetradecenoate (n-C14:1) in the cytosol. Lysophospholipase L1 (2-acylglycerophosphotidate, n-C14:1) (EC 3.1.1.5), encoded by WP_000487654.1 or ERDG_RS00490.
- Glycerol 3-phosphate + Palmitoyl-ACP (n-C16:0ACP) => 1-hexadecanoyl-sn-glycerol 3-phosphate + acyl carrier protein in the cytosol. glycerol-3-phosphate acyltransferase (C16:0) (EC 2.3.1.15), encoded by (WP_001272796.1 or ERDG_RS06785) or (ERDG_RS17565 and ERDG_RS14070).
- 1-hexadecanoyl-sn-glycerol 3-phosphate + Palmitoyl-CoA (n-C16:0CoA) => CoA + 1,2-dihexadecanoyl-sn-glycerol 3-phosphate in the cytosol. palmitoyl-1-acylglycerol-3-phosphate O-acyltransferase (EC 2.3.1.51), encoded by ERDG_RS13870 or WP_000965722.1.
- CTP + H+ + 1,2-dihexadecanoyl-sn-glycerol 3-phosphate => CDP-1,2-dihexadecanoylglycerol + Diphosphate in the cytosol. CDP-diacylglycerol synthetase (n-C16:0) (EC 2.7.7.41), encoded by ERDG_RS15985 or WP_000922446.1 or ERDG_RS05330.
- CDP-1,2-dihexadecanoylglycerol + H2O => CMP + 2 H+ + 1,2-dihexadecanoyl-sn-glycerol 3-phosphate in the cytosol. CDP-Diacylglycerol pyrophostatase (n-C16:0) (EC 3.6.1.26), encoded by WP_001326656.1 or ERDG_RS01040.
- CDP-1,2-dihexadecanoylglycerol + Glycerol 3-phosphate => CMP + H+ + Phosphatidylglycerophosphate (dihexadecanoyl, n-C16:0) in the cytosol. Phosphatidylglycerol synthase (n-C16:0) (EC 2.7.8.5), encoded by ERDG_RS15990 or ERDG_RS08565 or WP_001160187.1.
- H2O + Phosphatidylglycerophosphate (dihexadecanoyl, n-C16:0) => Phosphatidylglycerol (dihexadecanoyl, n-C16:0) + phosphate in the cytosol. phosphatidylglycerol phosphate phosphatase (n-C16:0) (EC 3.1.3.27), encoded by (ERDG_RS20880 or WP_000154044.1) or (WP_001256538.1 or ERDG_RS16725).
- CDP-1,2-dihexadecanoylglycerol + L-serine => CMP + H+ + phosphatidylserine (dihexadecanoyl, n-C16:0) in the cytosol. Phosphatidylserine syntase (n-C16:0) (EC 2.7.8.8), encoded by ERDG_RS11925.
- H+ + phosphatidylserine (dihexadecanoyl, n-C16:0) => CO2 + phosphatidylethanolamine (dihexadecanoyl, n-C16:0) in the cytosol. Phosphatidylserine decarboxylase (n-C16:0) (EC 4.1.1.65), encoded by ERDG_RS06195.
- 1-hexadecanoyl-sn-glycerol 3-phosphate + Palmitoyl-ACP (n-C16:0ACP) => acyl carrier protein + 1,2-dihexadecanoyl-sn-glycerol 3-phosphate in the cytosol. 1-hexadecanoyl-sn-glycerol 3-phosphate O-acyltransferase (n-C16:0) (EC 2.3.1.51), encoded by ERDG_RS13870 or WP_000965722.1.
- 1-hexadecanoyl-sn-glycerol 3-phosphate + H2O => Glycerol 3-phosphate + H+ + Hexadecanoate (n-C16:0) in the cytosol. Lysophospholipase L1 (2-acylglycerophosphotidate, n-C16:0) (EC 3.1.1.5), encoded by ERDG_RS00490 or WP_000487654.1.
- Glycerol 3-phosphate + cis-hexadec-9-enoyl-[acyl-carrier protein] (n-C16:1) => 1-hexadec-9-enoyl-sn-glycerol 3-phosphate + acyl carrier protein in the cytosol. glycerol-3-phosphate acyltransferase (C16:1) (EC 2.3.1.15), encoded by (WP_001272796.1 or ERDG_RS06785) or (ERDG_RS14070 and ERDG_RS17565).
- 1-hexadec-9-enoyl-sn-glycerol 3-phosphate + cis-hexadec-9-enoyl-[acyl-carrier protein] (n-C16:1) => acyl carrier protein + 1,2-dihexadec-9-enoyl-sn-glycerol 3-phosphate in the cytosol. 1-hexadec-7-enoyl-sn-glycerol 3-phosphate O-acyltransferase (n-C16:1) (EC 2.3.1.51), encoded by ERDG_RS13870 or WP_000965722.1.
- CTP + H+ + 1,2-dihexadec-9-enoyl-sn-glycerol 3-phosphate => CDP-1,2-dihexadec-9-enoylglycerol + Diphosphate in the cytosol. CDP-diacylglycerol synthetase (n-C16:1) (EC 2.7.7.41), encoded by ERDG_RS05330 or ERDG_RS15985 or WP_000922446.1.
- CDP-1,2-dihexadec-9-enoylglycerol + H2O => CMP + 2 H+ + 1,2-dihexadec-9-enoyl-sn-glycerol 3-phosphate in the cytosol. CDP-Diacylglycerol pyrophostatase (n-C16:1) (EC 3.6.1.26), encoded by WP_001326656.1 or ERDG_RS01040.
- CDP-1,2-dihexadec-9-enoylglycerol + Glycerol 3-phosphate => CMP + H+ + Phosphatidylglycerophosphate (dihexadec-9-enoyl, n-C16:1) in the cytosol. Phosphatidylglycerol synthase (n-C16:1) (EC 2.7.8.5), encoded by WP_001160187.1 or ERDG_RS08565 or ERDG_RS15990.
- H2O + Phosphatidylglycerophosphate (dihexadec-9-enoyl, n-C16:1) => Phosphatidylglycerol (dihexadec-9-enoyl, n-C16:1) + phosphate in the cytosol. phosphatidylglycerol phosphate phosphatase (n-C16:1) (EC 3.1.3.27), encoded by (ERDG_RS20880 or WP_000154044.1) or (WP_001256538.1 or ERDG_RS16725).
- CDP-1,2-dihexadec-9-enoylglycerol + L-serine => CMP + H+ + phosphatidylserine (dihexadec-9-enoyl, n-C16:1) in the cytosol. Phosphatidylserine syntase (n-C16:1) (EC 2.7.8.8), encoded by ERDG_RS11925.
- H+ + phosphatidylserine (dihexadec-9-enoyl, n-C16:1) => CO2 + phosphatidylethanolamine (dihexadec-9enoyl, n-C16:1) in the cytosol. Phosphatidylserine decarboxylase (n-C16:1) (EC 4.1.1.65), encoded by ERDG_RS06195.
- 1-hexadec-9-enoyl-sn-glycerol 3-phosphate + H2O => Glycerol 3-phosphate + H+ + Hexadecenoate (n-C16:1) in the cytosol. Lysophospholipase L1 (2-acylglycerophosphotidate, n-C16:1) (EC 3.1.1.5), encoded by WP_000487654.1 or ERDG_RS00490.
- Glycerol 3-phosphate + Octadecanoyl-ACP (n-C18:0ACP) => 1-octadecanoyl-sn-glycerol 3-phosphate + acyl carrier protein in the cytosol. glycerol-3-phosphate acyltransferase (C18:0) (EC 2.3.1.15), encoded by (ERDG_RS06785 or WP_001272796.1) or (ERDG_RS14070 and ERDG_RS17565).
- 1-octadecanoyl-sn-glycerol 3-phosphate + Stearoyl-CoA (n-C18:0CoA) => CoA + 1,2-dioctadecanoyl-sn-glycerol 3-phosphate in the cytosol. stearoyl-1-acylglycerol-3-phosphate O-acyltransferase (EC 2.3.1.51), encoded by ERDG_RS13870 or WP_000965722.1.
- CTP + H+ + 1,2-dioctadecanoyl-sn-glycerol 3-phosphate => CDP-1,2-dioctadecanoylglycerol + Diphosphate in the cytosol. CDP-diacylglycerol synthetase (n-C18:0) (EC 2.7.7.41), encoded by ERDG_RS05330 or WP_000922446.1 or ERDG_RS15985.
- CDP-1,2-dioctadecanoylglycerol + H2O => CMP + 2 H+ + 1,2-dioctadecanoyl-sn-glycerol 3-phosphate in the cytosol. CDP-Diacylglycerol pyrophostatase (n-C18:0) (EC 3.6.1.26), encoded by WP_001326656.1 or ERDG_RS01040.
- CDP-1,2-dioctadecanoylglycerol + Glycerol 3-phosphate => CMP + H+ + Phosphatidylglycerophosphate (dioctadecanoyl, n-C18:0) in the cytosol. Phosphatidylglycerol synthase (n-C18:0) (EC 2.7.8.5), encoded by ERDG_RS15990 or ERDG_RS08565 or WP_001160187.1.
- H2O + Phosphatidylglycerophosphate (dioctadecanoyl, n-C18:0) => Phosphatidylglycerol (dioctadecanoyl, n-C18:0) + phosphate in the cytosol. phosphatidylglycerol phosphate phosphatase (n-C18:0) (EC 3.1.3.27), encoded by (WP_000154044.1 or ERDG_RS20880) or (WP_001256538.1 or ERDG_RS16725).
- CDP-1,2-dioctadecanoylglycerol + L-serine => CMP + H+ + phosphatidylserine (dioctadecanoyl, n-C18:0) in the cytosol. Phosphatidylserine syntase (n-C18:0) (EC 2.7.8.8), encoded by ERDG_RS11925.
- H+ + phosphatidylserine (dioctadecanoyl, n-C18:0) => CO2 + phosphatidylethanolamine (dioctadecanoyl, n-C18:0) in the cytosol. Phosphatidylserine decarboxylase (n-C18:0) (EC 4.1.1.65), encoded by ERDG_RS06195.
- 1-octadecanoyl-sn-glycerol 3-phosphate + Octadecanoyl-ACP (n-C18:0ACP) => acyl carrier protein + 1,2-dioctadecanoyl-sn-glycerol 3-phosphate in the cytosol. 1-octadecanoyl-sn-glycerol 3-phosphate O-acyltransferase (n-C18:0) (EC 2.3.1.51), encoded by WP_000965722.1 or ERDG_RS13870.
- 1-octadecanoyl-sn-glycerol 3-phosphate + H2O => Glycerol 3-phosphate + H+ + octadecanoate (n-C18:0) in the cytosol. Lysophospholipase L1 (2-acylglycerophosphotidate, n-C18:0) (EC 3.1.1.5), encoded by WP_000487654.1 or ERDG_RS00490.
- Glycerol 3-phosphate + cis-octadec-11-enoyl-[acyl-carrier protein] (n-C18:1) => 1-octadec-11-enoyl-sn-glycerol 3-phosphate + acyl carrier protein in the cytosol. glycerol-3-phosphate acyltransferase (C18:1) (EC 2.3.1.15), encoded by (ERDG_RS06785 or WP_001272796.1) or (ERDG_RS17565 and ERDG_RS14070).
- 1-octadec-11-enoyl-sn-glycerol 3-phosphate + cis-octadec-11-enoyl-[acyl-carrier protein] (n-C18:1) => acyl carrier protein + 1,2-dioctadec-11-enoyl-sn-glycerol 3-phosphate in the cytosol. 1-octadec-7-enoyl-sn-glycerol 3-phosphate O-acyltransferase (n-C18:1) (EC 2.3.1.51), encoded by ERDG_RS13870 or WP_000965722.1.
- CTP + H+ + 1,2-dioctadec-11-enoyl-sn-glycerol 3-phosphate => CDP-1,2-dioctadec-11-enoylglycerol + Diphosphate in the cytosol. CDP-diacylglycerol synthetase (n-C18:1) (EC 2.7.7.41), encoded by ERDG_RS05330 or ERDG_RS15985 or WP_000922446.1.
- CDP-1,2-dioctadec-11-enoylglycerol + H2O => CMP + 2 H+ + 1,2-dioctadec-11-enoyl-sn-glycerol 3-phosphate in the cytosol. CDP-Diacylglycerol pyrophostatase (n-C18:1) (EC 3.6.1.26), encoded by ERDG_RS01040 or WP_001326656.1.
- CDP-1,2-dioctadec-11-enoylglycerol + Glycerol 3-phosphate => CMP + H+ + Phosphatidylglycerophosphate (dioctadec-11-enoyl, n-C18:1) in the cytosol. Phosphatidylglycerol synthase (n-C18:1) (EC 2.7.8.5), encoded by WP_001160187.1 or ERDG_RS08565 or ERDG_RS15990.
- H2O + Phosphatidylglycerophosphate (dioctadec-11-enoyl, n-C18:1) => Phosphatidylglycerol (dioctadec-11-enoyl, n-C18:1) + phosphate in the cytosol. phosphatidylglycerol phosphate phosphatase (n-C18:1) (EC 3.1.3.27), encoded by (ERDG_RS20880 or WP_000154044.1) or (ERDG_RS16725 or WP_001256538.1).
- CDP-1,2-dioctadec-11-enoylglycerol + L-serine => CMP + H+ + phosphatidylserine (dioctadec-11-enoyl, n-C18:1) in the cytosol. Phosphatidylserine syntase (n-C18:1) (EC 2.7.8.8), encoded by ERDG_RS11925.
- H+ + phosphatidylserine (dioctadec-11-enoyl, n-C18:1) => CO2 + phosphatidylethanolamine (dioctadec-11-enoyl, n-C18:1) in the cytosol. Phosphatidylserine decarboxylase (n-C18:1) (EC 4.1.1.65), encoded by ERDG_RS06195.
- 1-octadec-11-enoyl-sn-glycerol 3-phosphate + H2O => Glycerol 3-phosphate + H+ + octadecenoate (n-C18:1) in the cytosol. Lysophospholipase L1 (2-acylglycerophosphotidate, n-C18:1) (EC 3.1.1.5), encoded by ERDG_RS00490 or WP_000487654.1.
- fa4coa,Anteiso-C15:0 CoA Anteisopentadecanoyl-CoA + Glycerol 3-phosphate + H+ => 1-anteisopentadecanoyl-sn-glycerol 3-phosphate (12-methyl-tetradecanoyl, anteiso-C15) + CoA in the cytosol. anteisopentadecanoyl-glycerol-3-phosphate O-acyltransferase (EC 2.3.1.15), encoded by (WP_001272796.1 or ERDG_RS06785) or (ERDG_RS14070 and ERDG_RS17565).
- 1-anteisopentadecanoyl-sn-glycerol 3-phosphate (12-methyl-tetradecanoyl, anteiso-C15) + fa4coa,Anteiso-C15:0 CoA Anteisopentadecanoyl-CoA => CoA + H+ + 1,2-dianteisopentadecanoyl-sn-glycerol 3-phosphate (12-methyl-tetradecanoyl, anteiso-C15) in the cytosol. anteisopentadecanoyl-1-acylglycerol-3-phosphate O-acyltransferase (EC 2.3.1.51), encoded by ERDG_RS13870 or WP_000965722.1.
- CTP + H+ + 1,2-dianteisopentadecanoyl-sn-glycerol 3-phosphate (12-methyl-tetradecanoyl, anteiso-C15) => CDP-1,2-dianteisopentadecanoylglycerol (12-methyl-tetradecanoyl, anteiso-C15) + Diphosphate in the cytosol. anteisopentadecanoyl-phosphatidate cytidylyltransferase (EC 2.7.7.41), encoded by WP_000922446.1 or ERDG_RS15985 or ERDG_RS05330.
- CDP-1,2-dianteisopentadecanoylglycerol (12-methyl-tetradecanoyl, anteiso-C15) + Glycerol 3-phosphate => CMP + H+ + Phosphatidylglycerophosphate (12-methyl-tetradecanoyl, anteiso-C15) in the cytosol. anteisopentadecanoyl-CDPdiacylglycerolsn-glycerol-3-phosphate 3-phosphatidyltransferase (EC 2.7.8.5), encoded by WP_001160187.1 or ERDG_RS15990 or ERDG_RS08565.
- H2O + Phosphatidylglycerophosphate (12-methyl-tetradecanoyl, anteiso-C15) => Phosphatidylglycerol (12-methyl-tetradecanoyl, anteiso-C15) + phosphate in the cytosol. anteisopentadecanoyl-Phosphatidylglycerophosphate phosphohydrolase (EC 3.1.3.27), encoded by (ERDG_RS20880 or WP_000154044.1) or (WP_001256538.1 or ERDG_RS16725).
- CDP-1,2-dianteisopentadecanoylglycerol (12-methyl-tetradecanoyl, anteiso-C15) + L-serine => CMP + H+ + Phosphatidylserine (12-methyl-tetradecanoyl, anteiso-C15) in the cytosol. anteisopentadecanoyl-CDPdiacylglycerol-serine O-phosphatidyltransferase (EC 2.7.8.8), encoded by ERDG_RS11925.
- H+ + Phosphatidylserine (12-methyl-tetradecanoyl, anteiso-C15) => CO2 + Phosphatidylethanolamine (12-methyl-tetradecanoyl, anteiso-C15) in the cytosol. anteisopentadecanoyl-phosphatidylserine decarboxylase (EC 4.1.1.65), encoded by ERDG_RS06195.
- fa12coa,Anteiso-C17:0 CoA Anteisoheptadecanoyl-CoA + Glycerol 3-phosphate => 1-anteisoheptadecanoyl-sn-glycerol 3-phosphate (14-methyl-hexadecanoyl, anteiso-C17) + CoA in the cytosol. anteisoheptadecanoyl-glycerol-3-phosphate O-acyltransferase (EC 2.3.1.15), encoded by (ERDG_RS06785 or WP_001272796.1) or (ERDG_RS17565 and ERDG_RS14070).
- 1-anteisoheptadecanoyl-sn-glycerol 3-phosphate (14-methyl-hexadecanoyl, anteiso-C17) + fa12coa,Anteiso-C17:0 CoA Anteisoheptadecanoyl-CoA => CoA + 1,2-dianteisoheptadecanoyl-sn-glycerol 3-phosphate (14-methyl-hexadecanoyl, anteiso-C17) in the cytosol. anteisoheptadecanoyl-1-acylglycerol-3-phosphate O-acyltransferase (EC 2.3.1.51), encoded by WP_000965722.1 or ERDG_RS13870.
- CTP + H+ + 1,2-dianteisoheptadecanoyl-sn-glycerol 3-phosphate (14-methyl-hexadecanoyl, anteiso-C17) => CDP-1,2-dianteisoheptadecanoylglycerol (14-methyl-hexadecanoyl, anteiso-C17) + Diphosphate in the cytosol. anteisoheptadecanoyl-phosphatidate cytidylyltransferase (EC 2.7.7.41), encoded by WP_000922446.1 or ERDG_RS15985 or ERDG_RS05330.
- CDP-1,2-dianteisoheptadecanoylglycerol (14-methyl-hexadecanoyl, anteiso-C17) + Glycerol 3-phosphate => CMP + H+ + Phosphatidylglycerophosphate (14-methyl-hexadecanoyl, anteiso-C17) in the cytosol. anteisoheptadecanoyl-CDPdiacylglycerolsn-glycerol-3-phosphate 3-phosphatidyltransferase (EC 2.7.8.5), encoded by WP_001160187.1 or ERDG_RS15990 or ERDG_RS08565.
- H2O + Phosphatidylglycerophosphate (14-methyl-hexadecanoyl, anteiso-C17) => Phosphatidylglycerol (14-methyl-hexadecanoyl, anteiso-C17) + phosphate in the cytosol. anteisoheptadecanoyl-Phosphatidylglycerophosphate phosphohydrolase (EC 3.1.3.27), encoded by (ERDG_RS20880 or WP_000154044.1) or (ERDG_RS16725 or WP_001256538.1).
- CDP-1,2-dianteisoheptadecanoylglycerol (14-methyl-hexadecanoyl, anteiso-C17) + L-serine => CMP + H+ + Phosphatidylserine (14-methyl-hexadecanoyl, anteiso-C17) in the cytosol. anteisoheptadecanoyl-CDPdiacylglycerol-serine O-phosphatidyltransferase (EC 2.7.8.8), encoded by ERDG_RS11925.
- H+ + Phosphatidylserine (14-methyl-hexadecanoyl, anteiso-C17) => CO2 + Phosphatidylethanolamine (14-methyl-hexadecanoyl, anteiso-C17) in the cytosol. anteisoheptadecanoyl-phosphatidylserine decarboxylase (EC 4.1.1.65), encoded by ERDG_RS06195.